A KEGG organism pathway
Organism: Streptococcus suis A7 (serotype 2) (Prokaryotes > Bacteria > Bacilli > Streptococcus)
Projected from a reference pathway through KEGG orthologs, so not all of it need apply to this organism.

Interactions and regulation (reference wiring, genes placed by orthology)
* Key: -> activation, -| inhibition, => induced expression, =| repressed expression, --- binding, -+- dissociation, ..> indirect effect, -/- lost interaction, ... state change.
* SSUA7_0012 [ampC] -| beta-Lactam antibiotics
* beta-Lactam antibiotics -| SSUA7_0373 [mrcA]; SSUA7_0117 [pbp1b]; SSUA7_1807 [pbp2A]; penA; SSUA7_1569 [pbp2X]; SSUA7_0045 [abcA]

Genes
* SSUA7_1011: Beta-glucosidase-related glycosidase [K01207; EC 3.2.1.52]
* SSUA7_1012: hypothetical protein [K01207; EC 3.2.1.52]
* SSUA7_0012: Beta-lactamase class A [K01467; EC 3.5.2.6]
* SSUA7_0045: ABC transporter ATP-binding membrane protein [K18104; EC 7.6.2.2]
* SSUA7_0373: membrane carboxypeptidase (penicillin-binding protein) [K05366; EC 2.4.99.28, 3.4.16.4]
* SSUA7_0117: membrane carboxypeptidase (penicillin-binding protein) [K03693]
* SSUA7_1807: penicillin-binding protein 2A [K12555; EC 2.4.99.28, 3.4.16.4]
* penA (SSUA7_1198): penicillin-binding protein 2b [K00687]
* SSUA7_1569: cell division protein FtsI/penicillin-binding protein 2 [K12556]

This pathway is beta-Lactam resistance - Streptococcus suis A7 (serotype 2).
KEGG pathway ssf01501
Class: Human Diseases > Drug resistance: antimicrobial
